Histidine metabolism in an organism or community that the file does not name
Subsystem of SRR9275333.asm1 (Gibbons-Lab/2021_microbiome_course_data), a genome-scale metabolic model of an organism or community that the file does not name. It holds 18 reactions and 13 genes.
The model file names no subsystems; reactions are grouped by the subsystem or pathway that their identifiers have in BiGG, VMH, KEGG or MetaCyc, so a group may be only a fragment of its pathway.

reaction | equation | compartment | EC | gene rule | PMID
ALLTAHr: Allantoate amidinohydrolase  reversible | Allantoate + H2O <-> (-)-Ureidoglycolate + Urea | cytosol | 3.5.3.4 | - | -
PRPPS: Phosphoribosylpyrophosphate synthetase | ATP + Alpha-D-Ribose 5-phosphate <-> AMP + H+ + 5-Phospho-alpha-D-ribose 1-diphosphate | cytosol | 2.7.6.1 | k141_34_3 or k141_60_9 | -
ATPPRT: ATP phosphoribosyltransferase | ATP + 5-Phospho-alpha-D-ribose 1-diphosphate -> Diphosphate + 1-(5-Phosphoribosyl)-ATP | cytosol | 2.4.2.17 | k141_44_117 | -
PRATPP: Phosphoribosyl-ATP pyrophosphatase | H2O + 1-(5-Phosphoribosyl)-ATP -> H+ + Diphosphate + 1-(5-Phosphoribosyl)-AMP | cytosol | 3.6.1.31 | k141_42_149 or k141_44_118 or k141_44_52 | -
PRAMPC: Phosphoribosyl-AMP cyclohydrolase | H2O + 1-(5-Phosphoribosyl)-AMP -> 1-(5-Phosphoribosyl)-5-[(5-phosphoribosylamino)methylideneamino]imidazole-4-carboxamide | cytosol | 3.5.4.19 | k141_42_149 or k141_44_52 | -
PRMICI: 1-(5-phosphoribosyl)-5-[(5-phosphoribosylamino)methylideneamino)imidazole-4-carboxamide isomerase | 1-(5-Phosphoribosyl)-5-[(5-phosphoribosylamino)methylideneamino]imidazole-4-carboxamide <-> 5-[(5-phospho-1-deoxyribulos-1-ylamino)methylideneamino]-1-(5-phosphoribosyl)imidazole-4-carboxamide | cytosol | 5.3.1.16 | k141_42_144 or k141_44_51 | -
IG3PS: Imidazole-glycerol-3-phosphate synthase | L-Glutamine + 5-[(5-phospho-1-deoxyribulos-1-ylamino)methylideneamino]-1-(5-phosphoribosyl)imidazole-4-carboxamide -> 5-Amino-1-(5-Phospho-D-ribosyl)imidazole-4-carboxamide + D-erythro-1-(Imidazol-4-yl)glycerol 3-phosphate + L-Glutamate + H+ | cytosol | 2.4.2.-, 4.1.3.- | k141_44_51 or (k141_42_145 and k141_44_51) | -
IGPDH: Imidazoleglycerol-phosphate dehydratase | D-erythro-1-(Imidazol-4-yl)glycerol 3-phosphate -> H2O + 3-(Imidazol-4-yl)-2-oxopropyl phosphate | cytosol | 4.2.1.19 | k141_42_147 | -
HSTPT: Histidinol-phosphate transaminase | L-Glutamate + 3-(Imidazol-4-yl)-2-oxopropyl phosphate -> 2-Oxoglutarate + L-Histidinol phosphate | cytosol | 2.6.1.9 | k141_42_145 or k141_42_148 or k141_60_185 | -
HISTP: Histidinol-phosphatase | H2O + L-Histidinol phosphate -> L-Histidinol + Phosphate | cytosol | 3.1.3.15 | k141_42_147 | -
HDH: Histidinol dehydrogenase, cytosol | H2O + L-Histidinol + 2 NAD+ -> 3 H+ + L-Histidine + 2 NADH | cytosol | 1.1.1.23 | k141_42_149 | -
HISDr: Histidase r | L-Histidine -> Ammonium + Urocanate | cytosol | 4.3.1.3 | k141_59_40 | -
URCN: Urocanase | H2O + Urocanate -> 4-Imidazolone-5-propanoate | cytosol | 4.2.1.49 | - | -
4IZ5PPH: 4 Imidazolone 5 propanoate propionase | 4-Imidazolone-5-propanoate + H2O -> N-Formimino-L-glutamate | cytosol | - | - | -
NFLGLNH: N Formimino L glutamate formiminohydrolase | H2O + N-Formimino-L-glutamate -> Formamide + L-Glutamate | cytosol | - | - | -
HISTD: Histidinol dehydrogenase | H2O + L-Histidinol + 2 NAD+ -> 3 H+ + L-Histidine + 2 NADH | cytosol | 1.1.1.23 | k141_42_149 | -
HISTDa: Histidinol dehydrogenase step (Histidinal forming) | L-Histidinol + NAD+ <-> H+ + L-histidinal + NADH | cytosol | - | k141_42_149 | -
HISTDb: Histidinol dehydrogenase (histidine forming) | H2O + L-histidinal + NAD+ -> 2 H+ + L-Histidine + NADH | cytosol | - | k141_42_149 | -